A KEGG organism pathway
Organism: Burkholderia sp. FERM BP-3421 (Prokaryotes > Bacteria > Betaproteobacteria > Burkholderia)
The steps and any description are KEGG's general ones. This genome's genes are matched to them by orthology.
Only part of this genome's gene assignments is listed here.

## Reactions
4-Methylcatechol => 3-Methyl-cis,cis-hexadienedioate. 4-Methylcatechol + Oxygen <=> 3-Methyl-cis,cis-hexadienedioate (R05299, EC 1.13.11.1). Catalysed by catechol 1,2-dioxygenase: catA (Bsp3421_000757), catA (Bsp3421_003057).
3-Methyl-cis,cis-hexadienedioate => 4-Methylmuconolactone. 4-Methylmuconolactone <=> 3-Methyl-cis,cis-hexadienedioate (R05300, EC 5.5.1.1). Catalysed by muconate cycloisomerase: Bsp3421_000758, Bsp3421_003056.
3-Methyl-cis,cis-hexadienedioate <=> 3-Methylmuconolactone (R09229, EC 5.5.1.1). Catalysed by muconate cycloisomerase: Bsp3421_000758, Bsp3421_003056.

This pathway is Toluene degradation - Burkholderia sp. FERM BP-3421.
KEGG pathway burf00623
Class: Metabolism > Xenobiotics biodegradation and metabolism
